bin7.mdl (vicru93/Community-scale-metabolic-modelling-in-AD): Exchange and demand reactions
Organism: an organism or community that the file does not name
121 reactions.

Boundary reactions, extracellular space, both ways: L-Methionine; Fe2+; H2O; Riboflavin; gly-asp-L; Gly-Cys; H2; met-L-ala-L; Galactose; L-Methionine S-oxide; Fumarate; L-Isoleucine; Thiamin; D-Ribose; D-Mannitol; Cu2+; Vitamin B12; fe3; H2S2O3; Mg; Xylose; Gly-Leu; Gly-Met; Zn2+; Co2+; D-Mannose; D-Glucose; n-Butanol; Ca2+; ethanesulfonate; Pb; Mn2+; L-methionine R-oxide; L-Arabinose; Calomide; butanesulfonate; Cys-Gly; Molybdate; CO2; Tetrathionate; Formate; BIOT; Hg2+; Ala-His; CoA; D-Fructose; Nitrous oxide; K+; Isethionate; Sucrose; Ala-Leu; Citrate; Sulfate; L-Tryptophan; 5-Aminolevulinate; GMP; Maltose; Gly-Gln; Gly-Phe; Fe-enterochlin; Uracil; L-Leucine; 5-Methylthio-D-ribose; D-Lactate; TRHL; L-Valine; Ala-Gln; gly-glu-L; O2; H+; Ethanol; AMP; Acetate; Sulfoacetate; Pyruvate; Enterobactin; gly-pro-L; Thyminose; Cbl; Propionate; Salicin; H2S; 2-Oxoglutarate; L-Proline; NADP; Folate; Sulfite; L-Cysteate; L-alanylglycine; L-Threonine; ala-L-Thr-L; NO; ala-L-asp-L; methanesulfonate; MOPS; Taurine; NH3; GSH; Isocitrate; S-Adenosyl-L-methionine; D-Methionine; Spermidine; Dulcose; N-Acetyl-D-glucosamine; Cd2+; Vitamin B12r; GLUM; Ursin; gly-asn-L; Succinate; Gly-Tyr; Putrescine; Na+; Phosphate; Nitrite; hexanesulfonate; Cl-; Acetaldehyde; ala-L-glu-L.

Boundary reactions, cytosol, leaves the system: glycogen(n-1); Biomass.